One subsystem of Model Exported from COBRA Toolbox (emilpaulitz/PCM), a genome-scale metabolic model of an organism or community that the file does not name: 13 reactions and 6 genes.

1. 3-aminopropanal:NAD+ oxidoreductase, EC 1.2.1.19, 1.2.1.3, 1.2.1.5
   H2O, water + 3-Aminopropanal + Nicotinamide adenine dinucleotide + 0.844693 prot_Q9S795 => Nicotinamide adenine dinucleotide - reduced + H+, proton + beta-Alanine  (chloroplast)
   Genes: At1g74920
   Note: Imported from aragem model, gpr from Uniprot

2. 3-ureidopropanoate amidohydrolase, EC 3.5.1.6
   H2O, water + H+, proton + 3-Ureidopropionate + 0.446751 prot_standard => beta-Alanine + CO2, carbon dioxide + Ammonia  (chloroplast)
   Note: Evidence and GPR from Uniprot or BRENDA

3. 5,6-Dihydrouracil:NADP+ oxidoreductase (reversible), EC 1.3.1.2
   Nicotinamide adenine dinucleotide phosphate - reduced + H+, proton + Uracil + 8.13316 prot_Q9LVI9 => Nicotinamide adenine dinucleotide phosphate + 5,6-Dihydrouracil  (chloroplast)
   Genes: At3g17810

4. 5,6-Dihydrouracil:NADP+ oxidoreductase, EC 1.3.1.2
   Nicotinamide adenine dinucleotide phosphate + 5,6-Dihydrouracil + 32.5326 prot_Q9LVI9 => Nicotinamide adenine dinucleotide phosphate - reduced + H+, proton + Uracil  (chloroplast)
   Genes: At3g17810

5. (R)-2,3-dihydroxy-3-methylbutanoate:NADP+ oxidoreductase (isomerizing) (reversible), EC 1.1.1.86
   Nicotinamide adenine dinucleotide phosphate - reduced + H+, proton + 2-Acetolactate + 10.5407 prot_G00826 => Nicotinamide adenine dinucleotide phosphate + (R)-2,3-dihydroxy-3-methylbutanoate  (chloroplast)
   Genes: ATTaz_0_3G53890

6. (R)-2,3-dihydroxy-3-methylbutanoate:NADP+ oxidoreductase (isomerizing), EC 1.1.1.86
   Nicotinamide adenine dinucleotide phosphate + (R)-2,3-dihydroxy-3-methylbutanoate + 3.27932 prot_G00826 => Nicotinamide adenine dinucleotide phosphate - reduced + H+, proton + 2-Acetolactate  (chloroplast)
   Genes: ATTaz_0_3G53890

7. (R)-2,3-Dihydroxy-3-methylbutanoate hydro-lyase, EC 4.2.1.9
   (R)-2,3-dihydroxy-3-methylbutanoate + 0.599089 prot_G00690 => H2O, water + 3-Methyl-2-oxobutanoate  (chloroplast)
   Genes: ATTaz_0_3G33090

8. 3-aminopropanal:NAD+ oxidoreductase, EC 1.2.1.19, 1.2.1.3, 1.2.1.5
   H2O, water + 3-Aminopropanal + Nicotinamide adenine dinucleotide + 0.933783 prot_Q8W033 => Nicotinamide adenine dinucleotide - reduced + H+, proton + beta-Alanine  (chloroplast)
   Genes: At4g34240
   Note: Imported from aragem model, gpr from Uniprot

9. 5,6-dihydrouracil amidohydrolase, EC 3.5.2.2
   H2O, water + 5,6-Dihydrouracil + 0.446751 prot_standard => 3-Ureidopropionate  (chloroplast)
   Note: Evidence and GPR from Uniprot or BRENDA

10. 5,6-dihydrouracil amidohydrolase (reversible), EC 3.5.2.2
   3-Ureidopropionate + 0.446751 prot_standard => H2O, water + 5,6-Dihydrouracil  (chloroplast)
   Note: Evidence and GPR from Uniprot or BRENDA

11. (R)-2,3-Dihydroxy-3-methylbutanoate hydro-lyase (reversible), EC 4.2.1.9
   H2O, water + 3-Methyl-2-oxobutanoate + 0.599089 prot_G00690 => (R)-2,3-dihydroxy-3-methylbutanoate  (chloroplast)
   Genes: ATTaz_0_3G33090

12. L-Valine:2-oxoglutarate aminotransferase (reversible), EC 2.6.1.42
   Glutamate + 3-Methyl-2-oxobutanoate + 0.0598898 prot_G00808 => alpha-Ketoglutarate, 2-Oxoglutarate + L-Valine  (chloroplast)
   Genes: ATTaz_0_3G45320

13. L-Valine:2-oxoglutarate aminotransferase, EC 2.6.1.42
   alpha-Ketoglutarate, 2-Oxoglutarate + L-Valine + 0.0847222 prot_G00808 => Glutamate + 3-Methyl-2-oxobutanoate  (chloroplast)
   Genes: ATTaz_0_3G45320

Subsystem: Pantothenate and CoA biosynthesis